Metabolic pathways - Pantoea alhagi (part 4 of 9)
KEGG pathway palh01100
Organism: Pantoea alhagi (Prokaryotes > Bacteria > Enterobacteria > Pantoea)
The steps and any description are KEGG's general ones. This genome's genes are matched to them by orthology.

De novo pyrimidine biosynthesis, glutamine (+ PRPP) => UMP (module M00051, complete in this genome):
Step 5: Orotate + 5-Phospho-alpha-D-ribose 1-diphosphate <=> Orotidine 5'-phosphate. Orotidine 5'-phosphate + Diphosphate <=> Orotate + 5-Phospho-alpha-D-ribose 1-diphosphate (R01870, EC 2.4.2.10). Catalysed by orotate phosphoribosyltransferase: B1H58_08010.
Step 6: Orotidine 5'-phosphate <=> UMP. Orotidine 5'-phosphate <=> UMP + CO2 (R00965, EC 4.1.1.23). Catalysed by orotidine-5'-phosphate decarboxylase: B1H58_16945.

Lycopene biosynthesis, geranylgeranyl-PP => lycopene (module M00097, complete in this genome):
Step 1: Geranylgeranyl diphosphate <=> Prephytoene diphosphate. 2 Geranylgeranyl diphosphate <=> Diphosphate + Prephytoene diphosphate (R02065, EC 2.5.1.32). Catalysed by 15-cis-phytoene synthase: B1H58_04565.
Step 2: Prephytoene diphosphate <=> 15-cis-Phytoene. Prephytoene diphosphate <=> Diphosphate + 15-cis-Phytoene (R04218, EC 2.5.1.32). Catalysed by 15-cis-phytoene synthase: B1H58_04565.
Step 3: 15-cis-Phytoene <=> 15,9'-dicis-Phytofluene. Reaction R09653. No gene is listed for this step.
Step 4: 15,9'-dicis-Phytofluene <=> 9,15,9'-tricis-zeta-Carotene. Reaction R09654. No gene is listed for this step.
Step 5: 9,15,9'-tricis-zeta-Carotene <=> 9,9'-dicis-zeta-Carotene. Reaction R09655. No gene is listed for this step.
Step 6: 9,9'-dicis-zeta-Carotene <=> 7,9,9'-tricis-Neurosporene. Reaction R09656. No gene is listed for this step.
Step 7: 7,9,9'-tricis-Neurosporene <=> 7,9,7',9'-tetracis-Lycopene. Reaction R09658. No gene is listed for this step.
Step 8: 7,9,7',9'-tetracis-Lycopene <=> Lycopene. Reaction R07512. No gene is listed for this step.
Step 9: From the product of step 2: 15-cis-Phytoene <=> all-trans-Phytofluene. 15-cis-Phytoene + Acceptor <=> all-trans-Phytofluene + Reduced acceptor (R09692, EC 1.3.99.28, 1.3.99.29, 1.3.99.31). Catalysed by phytoene desaturase: B1H58_04570.
Step 10: all-trans-Phytofluene <=> all-trans-zeta-Carotene. all-trans-Phytofluene + Acceptor <=> all-trans-zeta-Carotene + Reduced acceptor (R04787, EC 1.3.99.28, 1.3.99.29, 1.3.99.31). Catalysed by phytoene desaturase: B1H58_04570.
Step 11: all-trans-zeta-Carotene <=> all-trans-Neurosporene. all-trans-zeta-Carotene + Reduced acceptor + Oxygen <=> all-trans-Neurosporene + 2 H2O + Acceptor (R04798, EC 1.3.99.26, 1.3.99.28, 1.3.99.31). Catalysed by phytoene desaturase: B1H58_04570.
Step 12: all-trans-Neurosporene <=> Lycopene. all-trans-Neurosporene + Reduced acceptor + Oxygen <=> Lycopene + Acceptor + 2 H2O (R04800, EC 1.3.99.26, 1.3.99.31). Catalysed by phytoene desaturase: B1H58_04570.

Trehalose biosynthesis, D-glucose-1P => trehalose (module M00565, complete in this genome):
Step 1: D-Glucose 1-phosphate <=> ADP-glucose. ATP + D-Glucose 1-phosphate <=> Diphosphate + ADP-glucose (R00948, EC 2.7.7.27). Catalysed by glucose-1-phosphate adenylyltransferase: B1H58_06100.
Step 2: ADP-glucose <=> Amylose. ADP-glucose + Amylose <=> ADP + Amylose (R02421, EC 2.4.1.21). Catalysed by starch synthase: B1H58_06095.
Step 3: Amylose <=> Starch (R02110, EC 2.4.1.18). Catalysed by 1,4-alpha-glucan branching enzyme: B1H58_06110.
Step 4: Starch <=> Maltodextrin. Starch + n H2O <=> (n+1) Maltodextrin (R11261, EC 3.2.1.68). Catalysed by isoamylase: B1H58_15690.
Step 5: Maltodextrin <=> 1-alpha-D-[(1->4)-alpha-D-Glucosyl](n-1)-alpha-D-glucopyranoside (R01824, EC 5.4.99.15). Catalysed by (1->4)-alpha-D-glucan 1-alpha-D-glucosylmutase: B1H58_15695.
Step 6: 1-alpha-D-[(1->4)-alpha-D-Glucosyl](n-1)-alpha-D-glucopyranoside <=> alpha,alpha-Trehalose. 1-alpha-D-[(1->4)-alpha-D-Glucosyl](n-1)-alpha-D-glucopyranoside + H2O <=> alpha,alpha-Trehalose + Maltodextrin (R11256, EC 3.2.1.141). Catalysed by maltooligosyltrehalose trehalohydrolase: B1H58_15700.

Pyrimidine deoxyribonucleotide biosynthesis, UDP => dTTP (module M00938, complete in this genome):
Step 1: UDP <=> dUDP. Reaction R02018 (B1H58_12015, B1H58_13805, B1H58_12010, B1H58_13800), as in step 7 of module M00053.
Step 2: dUDP <=> dUTP. Reaction R02331 (B1H58_12500), as in step 8 of module M00053.
Step 3: dUTP <=> dUMP. dUTP + H2O <=> dUMP + Diphosphate (R02100, EC 3.6.1.23). Catalysed by dUTP diphosphatase: B1H58_08020.
Step 4: dUMP <=> dTMP. dUMP + 5,10-Methylenetetrahydrofolate <=> Dihydrofolate + dTMP (R02101, EC 2.1.1.45). Catalysed by thymidylate synthase: B1H58_11275.
Step 5: dTMP <=> dTDP. ATP + dTMP <=> ADP + dTDP (R02094, EC 2.7.4.9). Catalysed by dTMP kinase: B1H58_19745.
Step 6: dTDP <=> dTTP. ATP + dTDP <=> ADP + dTTP (R02093, EC 2.7.4.6). Catalysed by nucleoside-diphosphate kinase: B1H58_12500.

Adenine ribonucleotide degradation, AMP => Urate (module M00958, complete in this genome):
Step 1: AMP <=> IMP. Reaction R00181. No gene is listed for this step.
Step 2: IMP <=> Inosine. IMP + H2O <=> Inosine + Orthophosphate (R01126, EC 3.1.3.5, 3.1.3.-). Catalysed by 5'/3'-nucleotidase: B1H58_11600; 5'-nucleotidase / UDP-sugar diphosphatase: ushA (B1H58_01670); GMP/IMP 5'-nucleotidase: B1H58_05950.
Step 3: From the substrate of step 1: AMP <=> Adenosine. AMP + H2O <=> Adenosine + Orthophosphate (R00183, EC 3.1.3.5). Catalysed by 5'/3'-nucleotidase: B1H58_11600; 5'-nucleotidase / UDP-sugar diphosphatase: ushA.
Step 4: Adenosine <=> Inosine. Adenosine + H2O <=> Inosine + Ammonia (R01560, EC 3.5.4.4). Catalysed by adenosine deaminase: B1H58_17865; purine-nucleoside/S-methyl-5'-thioadenosine phosphorylase / adenosine deaminase: B1H58_10325, B1H58_11815.
Step 5: Inosine <=> Hypoxanthine. Inosine + Orthophosphate <=> Hypoxanthine + alpha-D-Ribose 1-phosphate (R01863, EC 2.4.2.1). Catalysed by purine-nucleoside phosphorylase: B1H58_03925; purine-nucleoside/S-methyl-5'-thioadenosine phosphorylase / adenosine deaminase: B1H58_10325, B1H58_11815; purine/pyrimidine-nucleoside phosphorylase: B1H58_02080.
Step 6: Hypoxanthine <=> Xanthine. Hypoxanthine + NAD+ + H2O <=> Xanthine + NADH + H+ (R01768, EC 1.17.1.4). Catalysed by xanthine dehydrogenase YagR molybdenum-binding subunit: B1H58_14910; xanthine dehydrogenase YagS FAD-binding subunit: B1H58_14915; xanthine dehydrogenase small subunit: B1H58_17765; xanthine dehydrogenase large subunit: B1H58_17760; xanthine dehydrogenase YagT iron-sulfur-binding subunit: B1H58_14920.
Step 7: Xanthine <=> Urate. Xanthine + NAD+ + H2O <=> Urate + NADH + H+ (R02103, EC 1.17.1.4). Catalysed by xanthine dehydrogenase YagR molybdenum-binding subunit: B1H58_14910; xanthine dehydrogenase YagS FAD-binding subunit: B1H58_14915; xanthine dehydrogenase small subunit: B1H58_17765; xanthine dehydrogenase large subunit: B1H58_17760; xanthine dehydrogenase YagT iron-sulfur-binding subunit: B1H58_14920.

Ornithine biosynthesis, glutamate => ornithine (module M00028, complete in this genome):
Step 1: L-Glutamate <=> N-Acetyl-L-glutamate. Acetyl-CoA + L-Glutamate <=> CoA + N-Acetyl-L-glutamate (R00259, EC 2.3.1.1). Catalysed by amino-acid N-acetyltransferase: B1H58_11355.
Step 2: N-Acetyl-L-glutamate <=> N-Acetyl-L-glutamate 5-phosphate. ATP + N-Acetyl-L-glutamate <=> ADP + N-Acetyl-L-glutamate 5-phosphate (R02649, EC 2.7.2.8). Catalysed by acetylglutamate kinase: B1H58_08340.
Step 3: N-Acetyl-L-glutamate 5-phosphate <=> N-Acetyl-L-glutamate 5-semialdehyde. N-Acetyl-L-glutamate 5-semialdehyde + Orthophosphate + NADP+ <=> N-Acetyl-L-glutamate 5-phosphate + NADPH + H+ (R03443, EC 1.2.1.38). Catalysed by N-acetyl-gamma-glutamyl-phosphate reductase: B1H58_08335.
Step 4: N-Acetyl-L-glutamate 5-semialdehyde <=> N-Acetylornithine. N-Acetylornithine + 2-Oxoglutarate <=> N-Acetyl-L-glutamate 5-semialdehyde + L-Glutamate (R02283, EC 2.6.1.11). Catalysed by acetylornithine/N-succinyldiaminopimelate aminotransferase: B1H58_05825.
Step 5: N-Acetylornithine <=> L-Ornithine. N-Acetylornithine + H2O <=> Acetate + L-Ornithine (R00669, EC 3.5.1.16). Catalysed by acetylornithine deacetylase: B1H58_08330.

Guanine ribonucleotide biosynthesis, IMP => GDP,GTP (module M00050, complete in this genome):
Step 1: IMP <=> Xanthosine 5'-phosphate. IMP + NAD+ + H2O <=> Xanthosine 5'-phosphate + NADH + H+ (R01130, EC 1.1.1.205). Catalysed by IMP dehydrogenase: B1H58_12585.
Step 2: Xanthosine 5'-phosphate <=> GMP. ATP + Xanthosine 5'-phosphate + Ammonia <=> AMP + Diphosphate + GMP (R01230, EC 6.3.5.2). Catalysed by GMP synthase (glutamine-hydrolysing): B1H58_12590, B1H58_18705. Alternatively: ATP + Xanthosine 5'-phosphate + L-Glutamine + H2O <=> AMP + Diphosphate + GMP + L-Glutamate (R01231, EC 6.3.5.2). Catalysed by GMP synthase (glutamine-hydrolysing): B1H58_12590, B1H58_18705.
Step 3: GMP <=> GDP. ATP + GMP <=> ADP + GDP (R00332, EC 2.7.4.8). Catalysed by guanylate kinase: B1H58_07940.
Step 4: GDP <=> GTP. ATP + GDP <=> ADP + GTP (R00330, EC 2.7.4.6). Catalysed by nucleoside-diphosphate kinase: B1H58_12500.

Pyrimidine ribonucleotide biosynthesis, UMP => UDP/UTP,CDP/CTP (module M00052, complete in this genome):
Step 1: UMP <=> UDP. ATP + UMP <=> ADP + UDP (R00158, EC 2.7.4.22). Catalysed by uridylate kinase: B1H58_03065.
Step 2: UDP <=> UTP. ATP + UDP <=> ADP + UTP (R00156, EC 2.7.4.6). Catalysed by nucleoside-diphosphate kinase: B1H58_12500.
Step 3: UTP <=> CTP. ATP + UTP + Ammonia <=> ADP + Orthophosphate + CTP (R00571, EC 6.3.4.2). Catalysed by CTP synthase: pyrG (B1H58_11505). Alternatively: ATP + UTP + L-Glutamine + H2O <=> ADP + Orthophosphate + CTP + L-Glutamate (R00573, EC 6.3.4.2). Catalysed by CTP synthase: pyrG.
Step 4: CTP <=> CDP. ATP + CDP <=> ADP + CTP (R00570, EC 2.7.4.6). Catalysed by nucleoside-diphosphate kinase: B1H58_12500.

Glucuronate degradation, glucuronate => pyruvate + glyceraldehyde-3P (module M00061, complete in this genome):
Step 1: D-Glucuronate <=> D-Fructuronate (R01482, EC 5.3.1.12). Catalysed by glucuronate isomerase: B1H58_10265.
Step 2: D-Fructuronate <=> D-Mannonate. D-Mannonate + NAD+ <=> D-Fructuronate + NADH + H+ (R02454, EC 1.1.1.57). Catalysed by fructuronate reductase: B1H58_14365.
Step 3: D-Mannonate <=> 2-Dehydro-3-deoxy-D-gluconate. D-Mannonate <=> 2-Dehydro-3-deoxy-D-gluconate + H2O (R05606, EC 4.2.1.8). Catalysed by mannonate dehydratase: B1H58_06345; mannonate dehydratase: B1H58_14380.
Step 4: 2-Dehydro-3-deoxy-D-gluconate <=> 2-Dehydro-3-deoxy-6-phospho-D-gluconate. ATP + 2-Dehydro-3-deoxy-D-gluconate <=> ADP + 2-Dehydro-3-deoxy-6-phospho-D-gluconate (R01541, EC 2.7.1.45). Catalysed by 2-dehydro-3-deoxygluconokinase: B1H58_06765, B1H58_07455.
Step 5: 2-Dehydro-3-deoxy-6-phospho-D-gluconate <=> Pyruvate + D-Glyceraldehyde 3-phosphate. 2-Dehydro-3-deoxy-6-phospho-D-gluconate <=> D-Glyceraldehyde 3-phosphate + Pyruvate (R05605, EC 4.1.2.14). Catalysed by 2-dehydro-3-deoxyphosphogluconate aldolase / (4S)-4-hydroxy-2-oxoglutarate aldolase: B1H58_16110.

ADP-LDmanHep biosynthesis, sedoheptulose-7P => ADP-LDmanHep (module M00064, complete in this genome):
Step 1: Sedoheptulose 7-phosphate <=> D-glycero-beta-D-manno-Heptose 7-phosphate (R05645, EC 5.3.1.28). Catalysed by D-sedoheptulose 7-phosphate isomerase: B1H58_02660.
Step 2: D-glycero-beta-D-manno-Heptose 7-phosphate <=> D-glycero-beta-D-manno-Heptose 1,7-bisphosphate. ATP + D-glycero-beta-D-manno-Heptose 7-phosphate <=> ADP + D-glycero-beta-D-manno-Heptose 1,7-bisphosphate (R05646, EC 2.7.1.167). Catalysed by D-beta-D-heptose 7-phosphate kinase / D-beta-D-heptose 1-phosphate adenosyltransferase: B1H58_10470.
Step 3: D-glycero-beta-D-manno-Heptose 1,7-bisphosphate <=> D-glycero-beta-D-manno-Heptose 1-phosphate. D-glycero-beta-D-manno-Heptose 1,7-bisphosphate + H2O <=> D-glycero-beta-D-manno-Heptose 1-phosphate + Orthophosphate (R05647, EC 3.1.3.82). Catalysed by D-glycero-D-manno-heptose 1,7-bisphosphate phosphatase: B1H58_02920.
Step 4: D-glycero-beta-D-manno-Heptose 1-phosphate <=> ADP-D-glycero-beta-D-manno-heptose. ATP + D-glycero-beta-D-manno-Heptose 1-phosphate <=> Diphosphate + ADP-D-glycero-beta-D-manno-heptose (R05644, EC 2.7.7.70). Catalysed by D-beta-D-heptose 7-phosphate kinase / D-beta-D-heptose 1-phosphate adenosyltransferase: B1H58_10470.
Step 5: ADP-D-glycero-beta-D-manno-heptose <=> ADP-L-glycero-beta-D-manno-heptose (R05176, EC 5.1.3.20). Catalysed by ADP-L-glycero-D-manno-heptose 6-epimerase: B1H58_08115.

NAD biosynthesis, aspartate => quinolinate => NAD (module M00115, complete in this genome):
Step 1: L-Aspartate <=> Iminoaspartate. L-Aspartate + Oxygen <=> Iminoaspartate + Hydrogen peroxide (R00481, EC 1.4.3.16). Catalysed by L-aspartate oxidase: B1H58_12280.
Step 2: Iminoaspartate <=> Quinolinate. Quinolinate + 2 H2O + Orthophosphate <=> Iminoaspartate + Glycerone phosphate (R04292, EC 2.5.1.72). Catalysed by quinolinate synthase: B1H58_00975.
Step 3: Quinolinate <=> Nicotinate D-ribonucleotide. Nicotinate D-ribonucleotide + Diphosphate + CO2 <=> Quinolinate + 5-Phospho-alpha-D-ribose 1-diphosphate (R03348, EC 2.4.2.19). Catalysed by nicotinate-nucleotide pyrophosphorylase (carboxylating): B1H58_03425.
Step 4: Nicotinate D-ribonucleotide <=> Deamino-NAD+. ATP + Nicotinate D-ribonucleotide <=> Diphosphate + Deamino-NAD+ (R03005, EC 2.7.7.1, 2.7.7.18). Catalysed by nicotinate-nucleotide adenylyltransferase: B1H58_01390; HTH-type transcriptional regulator, transcriptional repressor of NAD biosynthesis genes: B1H58_03905.
Step 5: Deamino-NAD+ <=> NAD+. ATP + Deamino-NAD+ + Ammonia <=> AMP + Diphosphate + NAD+ (R00189, EC 6.3.1.5). Catalysed by NAD+ synthase: B1H58_18380.

Pantothenate biosynthesis, valine/L-aspartate => pantothenate (module M00119, complete in this genome):
Step 1: L-Valine <=> 3-Methyl-2-oxobutanoic acid. Reaction R01214 (B1H58_08460), as in step 5 of module M00019.
Step 2: 3-Methyl-2-oxobutanoic acid <=> 2-Dehydropantoate. 5,10-Methylenetetrahydrofolate + 3-Methyl-2-oxobutanoic acid + H2O <=> Tetrahydrofolate + 2-Dehydropantoate (R01226, EC 2.1.2.11). Catalysed by 3-methyl-2-oxobutanoate hydroxymethyltransferase: B1H58_03205.
Step 3: 2-Dehydropantoate <=> (R)-Pantoate. (R)-Pantoate + NADP+ <=> 2-Dehydropantoate + NADPH + H+ (R02472, EC 1.1.1.169). Catalysed by 2-dehydropantoate 2-reductase: B1H58_01920.
Step 4: New starting compound: L-Aspartate <=> beta-Alanine. L-Aspartate <=> beta-Alanine + CO2 (R00489, EC 4.1.1.11). Catalysed by aspartate 1-decarboxylase: B1H58_03215.
Step 5: (R)-Pantoate + beta-Alanine <=> Pantothenate. ATP + (R)-Pantoate + beta-Alanine <=> AMP + Diphosphate + Pantothenate (R02473, EC 6.3.2.1). Catalysed by pantoate--beta-alanine ligase: B1H58_03210.

Coenzyme A biosynthesis, pantothenate => CoA (module M00120, complete in this genome):
Step 1: Pantothenate <=> D-4'-Phosphopantothenate. ATP + Pantothenate <=> ADP + D-4'-Phosphopantothenate (R03018, EC 2.7.1.33). Catalysed by type I pantothenate kinase: B1H58_08880.
Step 2: D-4'-Phosphopantothenate <=> (R)-4'-Phosphopantothenoyl-L-cysteine. CTP + D-4'-Phosphopantothenate + L-Cysteine <=> CMP + Diphosphate + (R)-4'-Phosphopantothenoyl-L-cysteine (R04231, EC 6.3.2.5). Catalysed by phosphopantothenoylcysteine decarboxylase / phosphopantothenate---cysteine ligase: B1H58_08025.
Step 3: (R)-4'-Phosphopantothenoyl-L-cysteine <=> Pantetheine 4'-phosphate. (R)-4'-Phosphopantothenoyl-L-cysteine <=> Pantetheine 4'-phosphate + CO2 (R03269, EC 4.1.1.36). Catalysed by phosphopantothenoylcysteine decarboxylase / phosphopantothenate---cysteine ligase: B1H58_08025.
Step 4: Pantetheine 4'-phosphate <=> Dephospho-CoA. ATP + Pantetheine 4'-phosphate <=> Diphosphate + Dephospho-CoA (R03035, EC 2.7.7.3). Catalysed by pantetheine-phosphate adenylyltransferase: B1H58_08050.
Step 5: Dephospho-CoA <=> CoA. ATP + Dephospho-CoA <=> ADP + CoA (R00130, EC 2.7.1.24). Catalysed by dephospho-CoA kinase: B1H58_03450.

Biotin biosynthesis, pimeloyl-ACP/CoA => biotin (module M00123, complete in this genome):
Step 1: Pimeloyl-[acyl-carrier protein] <=> 8-Amino-7-oxononanoate. Pimeloyl-[acyl-carrier protein] + L-Alanine <=> 8-Amino-7-oxononanoate + Acyl-carrier protein + CO2 (R10124, EC 2.3.1.47). Catalysed by 8-amino-7-oxononanoate synthase: B1H58_00855.
Step 2: New starting compound: Pimeloyl-CoA <=> 8-Amino-7-oxononanoate. Pimeloyl-CoA + L-Alanine <=> 8-Amino-7-oxononanoate + CoA + CO2 (R03210, EC 2.3.1.47). Catalysed by 8-amino-7-oxononanoate synthase: B1H58_00855.
Step 3: 8-Amino-7-oxononanoate <=> 7,8-Diaminononanoate. S-Adenosyl-L-methionine + 8-Amino-7-oxononanoate <=> S-Adenosyl-4-methylthio-2-oxobutanoate + 7,8-Diaminononanoate (R03231, EC 2.6.1.62). Catalysed by adenosylmethionine---8-amino-7-oxononanoate aminotransferase: B1H58_00865.
Step 4: 7,8-Diaminononanoate <=> Dethiobiotin. ATP + 7,8-Diaminononanoate + CO2 <=> ADP + Orthophosphate + Dethiobiotin (R03182, EC 6.3.3.3). Catalysed by dethiobiotin synthetase: B1H58_00845, B1H58_17820.
Step 5: Dethiobiotin <=> Biotin. Dethiobiotin + Sulfur donor + 2 S-Adenosyl-L-methionine + 2 e- + 2 H+ <=> Biotin + 2 L-Methionine + 2 5'-Deoxyadenosine (R01078, EC 2.8.1.6). Catalysed by biotin synthase: B1H58_00860.

Galacturonate degradation, bacteria, galacturonate => pyruvate + glyceraldehyde-3P (module M00631, complete in this genome):
Step 1: D-Galacturonate <=> D-Tagaturonate (R01983, EC 5.3.1.12). Catalysed by glucuronate isomerase: B1H58_10265.
Step 2: D-Tagaturonate <=> D-Altronate. D-Altronate + NAD+ <=> D-Tagaturonate + NADH + H+ (R02555, EC 1.1.1.58). Catalysed by tagaturonate reductase: B1H58_10270.
Step 3: D-Altronate <=> 2-Dehydro-3-deoxy-D-gluconate. D-Altronate <=> 2-Dehydro-3-deoxy-D-gluconate + H2O (R01540, EC 4.2.1.7). Catalysed by altronate hydrolase: B1H58_10275.
Step 4: 2-Dehydro-3-deoxy-D-gluconate <=> 2-Dehydro-3-deoxy-6-phospho-D-gluconate. Reaction R01541 (B1H58_06765, B1H58_07455), as in step 4 of module M00061.
Step 5: 2-Dehydro-3-deoxy-6-phospho-D-gluconate <=> Pyruvate + D-Glyceraldehyde 3-phosphate. Reaction R05605 (B1H58_16110), as in step 5 of module M00061.

Arginine succinyltransferase pathway, arginine => glutamate (module M00879, complete in this genome):
Step 1: L-Arginine <=> N2-Succinyl-L-arginine. Succinyl-CoA + L-Arginine <=> CoA + N2-Succinyl-L-arginine (R00832, EC 2.3.1.109). Catalysed by arginine N-succinyltransferase: B1H58_18425.
Step 2: N2-Succinyl-L-arginine <=> N2-Succinyl-L-ornithine. N2-Succinyl-L-arginine + 2 H2O <=> N2-Succinyl-L-ornithine + CO2 + 2 Ammonia (R04189, EC 3.5.3.23). Catalysed by succinylarginine dihydrolase: B1H58_18415.
Step 3: N2-Succinyl-L-ornithine <=> N-Succinyl-L-glutamate 5-semialdehyde. N2-Succinyl-L-ornithine + 2-Oxoglutarate <=> N-Succinyl-L-glutamate 5-semialdehyde + L-Glutamate (R04217, EC 2.6.1.81). Catalysed by succinylornithine aminotransferase: B1H58_18430.
Step 4: N-Succinyl-L-glutamate 5-semialdehyde <=> N-Succinyl-L-glutamate. N-Succinyl-L-glutamate 5-semialdehyde + NAD+ + H2O <=> N-Succinyl-L-glutamate + NADH + H+ (R05049, EC 1.2.1.71). Catalysed by succinylglutamic semialdehyde dehydrogenase: B1H58_18420.
Step 5: N-Succinyl-L-glutamate <=> L-Glutamate. N-Succinyl-L-glutamate + H2O <=> L-Glutamate + Succinate (R00411, EC 3.5.1.96). Catalysed by succinylglutamate desuccinylase: B1H58_18410.

Molybdenum cofactor biosynthesis, GTP => molybdenum cofactor (module M00880, complete in this genome):
Step 1: GTP <=> (8S)-3',8-Cyclo-7,8-dihydroguanosine 5'-triphosphate. GTP + S-Adenosyl-L-methionine + Reduced acceptor <=> (8S)-3',8-Cyclo-7,8-dihydroguanosine 5'-triphosphate + 5'-Deoxyadenosine + L-Methionine + Acceptor (R09394, EC 4.1.99.22). Catalysed by GTP 3',8-cyclase: moaA (B1H58_00825).
Step 2: (8S)-3',8-Cyclo-7,8-dihydroguanosine 5'-triphosphate <=> Precursor Z. (8S)-3',8-Cyclo-7,8-dihydroguanosine 5'-triphosphate + H2O <=> Precursor Z + Diphosphate (R11372, EC 4.6.1.17). Catalysed by cyclic pyranopterin monophosphate synthase: B1H58_00815.
Step 3: Precursor Z <=> Molybdopterin. Precursor Z + 2 Thiocarboxy-[sulfur-carrier protein] <=> Molybdopterin + 2 Sulfur-carrier protein (R09395, EC 2.8.1.12). Catalysed by molybdopterin synthase catalytic subunit: moaE (B1H58_00805).
Step 4: Molybdopterin <=> Adenylated molybdopterin. ATP + Molybdopterin <=> Diphosphate + Adenylated molybdopterin (R09726, EC 2.7.7.75). Catalysed by molybdopterin adenylyltransferase: B1H58_00820; molybdopterin adenylyltransferase: B1H58_03805.
Step 5: Adenylated molybdopterin <=> Molybdoenzyme molybdenum cofactor. Adenylated molybdopterin + Molybdate <=> Molybdoenzyme molybdenum cofactor + AMP + H2O (R09735, EC 2.10.1.1). Catalysed by molybdopterin molybdotransferase: B1H58_00505.

Pyrimidine degradation, uracil => 3-hydroxypropanoate (module M00939, complete in this genome):
Step 1: Uracil <=> (Z)-3-Ureidoacrylate peracid. Uracil + Reduced FMN + Oxygen <=> (Z)-3-Ureidoacrylate peracid + FMN (R09936, EC 1.14.99.46). Catalysed by pyrimidine oxygenase: B1H58_20130; flavin reductase: B1H58_20150.
Step 2: (Z)-3-Ureidoacrylate peracid <=> (Z)-3-Peroxyaminoacrylate. (Z)-3-Ureidoacrylate peracid + H2O <=> (Z)-3-Peroxyaminoacrylate + Carbamate (R09947, EC 3.5.1.110). Catalysed by ureidoacrylate peracid hydrolase: B1H58_20135.
Step 3: (Z)-3-Peroxyaminoacrylate <=> Aminoacrylate (R09982). Catalysed by aminoacrylate peracid reductase: B1H58_20140.
Step 4: Aminoacrylate <=> 3-Oxopropanoate. Aminoacrylate + H2O <=> 3-Oxopropanoate + Ammonia (R09983, EC 3.5.1.-). Catalysed by aminoacrylate hydrolase: B1H58_20145.
Step 5: 3-Oxopropanoate <=> 3-Hydroxypropanoate. 3-Hydroxypropanoate + NADP+ <=> 3-Oxopropanoate + NADPH + H+ (R09289, EC 1.1.1.-). Catalysed by 3-hydroxy acid dehydrogenase / malonic semialdehyde reductase: B1H58_17775.

Adenine ribonucleotide biosynthesis, IMP => ADP,ATP (module M00049, complete in this genome):
Step 1: IMP <=> N6-(1,2-Dicarboxyethyl)-AMP. GTP + IMP + L-Aspartate <=> GDP + Orthophosphate + N6-(1,2-Dicarboxyethyl)-AMP (R01135, EC 6.3.4.4). Catalysed by adenylosuccinate synthase: B1H58_09965.
Step 2: N6-(1,2-Dicarboxyethyl)-AMP <=> AMP. N6-(1,2-Dicarboxyethyl)-AMP <=> Fumarate + AMP (R01083, EC 4.3.2.2). Catalysed by adenylosuccinate lyase: B1H58_19580.
Step 3: AMP <=> ADP. ATP + AMP <=> 2 ADP (R00127, EC 2.7.4.3). Catalysed by adenylate kinase: B1H58_01690.
Step 4: ADP <=> ATP. ATP + NDP <=> ADP + Nucleoside triphosphate (R00331, EC 2.7.4.6). Catalysed by nucleoside-diphosphate kinase: B1H58_12500.

Polyamine biosynthesis, arginine => agmatine => putrescine => spermidine (module M00133, complete in this genome):
Step 1: L-Arginine <=> Agmatine. L-Arginine <=> Agmatine + CO2 (R00566, EC 4.1.1.19). Catalysed by arginine decarboxylase: B1H58_10960.
Step 2: Agmatine <=> Putrescine. Agmatine + H2O <=> Putrescine + Urea (R01157, EC 3.5.3.11). Catalysed by agmatinase: B1H58_10965.
Step 3: New starting compound: S-Adenosyl-L-methionine <=> S-Adenosylmethioninamine. Reaction R00178 (B1H58_03275), as in step 2 of module M00034.
Step 4: S-Adenosylmethioninamine + Putrescine <=> Spermidine. Reaction R01920 (B1H58_03270), as in step 3 of module M00034.

CMP-KDO biosynthesis, ribulose-5P => CMP-KDO (module M00063, complete in this genome):
Step 1: D-Ribulose 5-phosphate <=> D-Arabinose 5-phosphate. D-Arabinose 5-phosphate <=> D-Ribulose 5-phosphate (R01530, EC 5.3.1.13). Catalysed by arabinose-5-phosphate isomerase: B1H58_05145.
Step 2: D-Arabinose 5-phosphate <=> 3-Deoxy-D-manno-octulosonate 8-phosphate. 3-Deoxy-D-manno-octulosonate 8-phosphate + Orthophosphate <=> Phosphoenolpyruvate + D-Arabinose 5-phosphate + H2O (R03254, EC 2.5.1.55). Catalysed by 2-dehydro-3-deoxyphosphooctonate aldolase (KDO 8-P synthase): B1H58_18565.
Step 3: 3-Deoxy-D-manno-octulosonate 8-phosphate <=> 3-Deoxy-D-manno-octulosonate. 3-Deoxy-D-manno-octulosonate 8-phosphate + H2O <=> 3-Deoxy-D-manno-octulosonate + Orthophosphate (R03350, EC 3.1.3.45). Catalysed by 3-deoxy-D-manno-octulosonate 8-phosphate phosphatase (KDO 8-P phosphatase): B1H58_05150.
Step 4: 3-Deoxy-D-manno-octulosonate <=> CMP-3-deoxy-D-manno-octulosonate. CTP + 3-Deoxy-D-manno-octulosonate <=> Diphosphate + CMP-3-deoxy-D-manno-octulosonate (R03351, EC 2.7.7.38). Catalysed by 3-deoxy-manno-octulosonate cytidylyltransferase (CMP-KDO synthetase): B1H58_00155.

Histidine degradation, histidine => N-formiminoglutamate => glutamate (module M00045, complete in this genome):
Step 1: L-Histidine <=> Urocanate. L-Histidine <=> Urocanate + Ammonia (R01168, EC 4.3.1.3). Catalysed by histidine ammonia-lyase: B1H58_12630.
Step 2: Urocanate <=> 4-Imidazolone-5-propanoate. 4-Imidazolone-5-propanoate <=> Urocanate + H2O (R02914, EC 4.2.1.49). Catalysed by urocanate hydratase: B1H58_12635.
Step 3: 4-Imidazolone-5-propanoate <=> N-Formimino-L-glutamate. 4-Imidazolone-5-propanoate + H2O <=> N-Formimino-L-glutamate (R02288, EC 3.5.2.7). Catalysed by imidazolonepropionase: B1H58_12650.
Step 4: N-Formimino-L-glutamate <=> N-Formyl-L-glutamate. Reaction R02286. No gene is listed for this step.
Step 5: N-Formyl-L-glutamate <=> L-Glutamate. Reaction R00525. No gene is listed for this step.
  Alternative to steps 4-5: N-Formimino-L-glutamate <=> L-Glutamate. N-Formimino-L-glutamate + H2O <=> L-Glutamate + Formamide (R02285, EC 3.5.3.8). Catalysed by formiminoglutamase: B1H58_12645.

Assimilatory sulfate reduction, sulfate => H2S (module M00176, complete in this genome):
Step 1: Sulfate <=> Adenylyl sulfate. ATP + Sulfate <=> Diphosphate + Adenylyl sulfate (R00529, EC 2.7.7.4). Catalysed by sulfate adenylyltransferase subunit 1: B1H58_11565; sulfate adenylyltransferase subunit 2: B1H58_11560.
Step 2: Adenylyl sulfate <=> 3'-Phosphoadenylyl sulfate. ATP + Adenylyl sulfate <=> ADP + 3'-Phosphoadenylyl sulfate (R00509, EC 2.7.1.25). Catalysed by adenylylsulfate kinase: B1H58_11570.
Step 3: 3'-Phosphoadenylyl sulfate <=> Sulfite. Thioredoxin + 3'-Phosphoadenylyl sulfate <=> Thioredoxin disulfide + Sulfite + Adenosine 3',5'-bisphosphate (R02021, EC 1.8.4.8). Catalysed by phosphoadenosine phosphosulfate reductase: B1H58_11540.
Step 4: Sulfite <=> Hydrogen sulfide. Hydrogen sulfide + 3 NADP+ + 3 H2O <=> Sulfite + 3 NADPH + 3 H+ (R00858, EC 1.8.1.2). Catalysed by sulfite reductase (NADPH) flavoprotein alpha-component: B1H58_11530; sulfite reductase (NADPH) hemoprotein beta-component: B1H58_11535.

Glycine cleavage system (module M00621, complete in this genome):
Step 1: Glycine + Lipoylprotein <=> [Protein]-S8-aminomethyldihydrolipoyllysine + CO2 (R03425, EC 1.4.4.2). Catalysed by glycine cleavage system P protein (glycine dehydrogenase): B1H58_11075.
Step 2: [Protein]-S8-aminomethyldihydrolipoyllysine + Tetrahydrofolate <=> Dihydrolipoylprotein + 5,10-Methylenetetrahydrofolate + Ammonia (R04125, EC 2.1.2.10). Catalysed by glycine cleavage system T protein (aminomethyltransferase): B1H58_11065.
Step 3: Dihydrolipoylprotein <=> Lipoylprotein. Dihydrolipoylprotein + NAD+ <=> Lipoylprotein + NADH + H+ (R03815, EC 1.8.1.4). Catalysed by dihydrolipoyl dehydrogenase: B1H58_03375.
Step 4: From the substrate of step 2: Glycine + Tetrahydrofolate <=> Ammonia + 5,10-Methylenetetrahydrofolate. Glycine + Tetrahydrofolate + NAD+ <=> 5,10-Methylenetetrahydrofolate + Ammonia + CO2 + NADH + H+ (R01221, EC 1.4.1.27). Catalysed by glycine cleavage system P protein (glycine dehydrogenase): B1H58_11075; dihydrolipoyl dehydrogenase: B1H58_03375; glycine cleavage system T protein (aminomethyltransferase): B1H58_11065; glycine cleavage system H protein: B1H58_11070.

Galactose degradation, Leloir pathway, galactose => alpha-D-glucose-1P (module M00632, complete in this genome):
Step 1: D-Galactose <=> alpha-D-Galactose (R10619, EC 5.1.3.3). Catalysed by aldose 1-epimerase: galM (B1H58_00935).
Step 2: alpha-D-Galactose <=> alpha-D-Galactose 1-phosphate. ATP + alpha-D-Galactose <=> ADP + alpha-D-Galactose 1-phosphate (R01092, EC 2.7.1.6). Catalysed by galactokinase: B1H58_00930.
Step 3: alpha-D-Galactose 1-phosphate + UDP-glucose <=> UDP-alpha-D-galactose + D-Glucose 1-phosphate. UDP-glucose + alpha-D-Galactose 1-phosphate <=> D-Glucose 1-phosphate + UDP-alpha-D-galactose (R00955, EC 2.7.7.12). Catalysed by UDPglucose--hexose-1-phosphate uridylyltransferase: B1H58_00925.
Step 4: UDP-alpha-D-galactose <=> UDP-glucose. UDP-glucose <=> UDP-alpha-D-galactose (R00291, EC 5.1.3.2). Catalysed by UDP-glucose 4-epimerase: B1H58_14545.

Leucine biosynthesis, 2-oxoisovalerate => 2-oxoisocaproate (module M00432, complete in this genome):
Step 1: 3-Methyl-2-oxobutanoic acid + Acetyl-CoA <=> alpha-Isopropylmalate. alpha-Isopropylmalate + CoA <=> Acetyl-CoA + 3-Methyl-2-oxobutanoic acid + H2O (R01213, EC 2.3.3.13). Catalysed by 2-isopropylmalate synthase: B1H58_03590.
Step 2: alpha-Isopropylmalate => (2R,3S)-3-Isopropylmalate. alpha-Isopropylmalate <=> 2-Isopropylmaleate + H2O (R03968, EC 4.2.1.33). Catalysed by 3-isopropylmalate/(R)-2-methylmalate dehydratase large subunit: B1H58_03600; 3-isopropylmalate/(R)-2-methylmalate dehydratase small subunit: B1H58_03605. Then: (2R,3S)-3-Isopropylmalate <=> 2-Isopropylmaleate + H2O (R04001, EC 4.2.1.33). Catalysed by 3-isopropylmalate/(R)-2-methylmalate dehydratase large subunit: B1H58_03600; 3-isopropylmalate/(R)-2-methylmalate dehydratase small subunit: B1H58_03605.
Step 3: (2R,3S)-3-Isopropylmalate <=> 4-Methyl-2-oxopentanoate. (2R,3S)-3-Isopropylmalate + NAD+ <=> (2S)-2-Isopropyl-3-oxosuccinate + NADH + H+ (R04426, EC 1.1.1.85). Catalysed by 3-isopropylmalate dehydrogenase: B1H58_03595. Then: 4-Methyl-2-oxopentanoate + CO2 <=> (2S)-2-Isopropyl-3-oxosuccinate (R01652). Non-enzymatic.

Fatty acid biosynthesis, initiation (module M00082, complete in this genome):
Step 1: Acetyl-CoA <=> Malonyl-CoA. ATP + Acetyl-CoA + HCO3- <=> ADP + Orthophosphate + Malonyl-CoA (R00742, EC 6.4.1.2). Catalysed by acetyl-CoA carboxylase, biotin carboxylase subunit: B1H58_05375; acetyl-CoA carboxylase carboxyl transferase subunit alpha: B1H58_02995; acetyl-CoA carboxylase carboxyl transferase subunit beta: B1H58_13455; acetyl-CoA carboxylase biotin carboxyl carrier protein: B1H58_05370.
Step 2: Malonyl-CoA <=> Malonyl-[acyl-carrier protein]. Malonyl-CoA + Acyl-carrier protein <=> CoA + Malonyl-[acyl-carrier protein] (R01626, EC 2.3.1.39). Catalysed by [acyl-carrier-protein] S-malonyltransferase: B1H58_19775.
Step 3: From the substrate of step 1: Acetyl-CoA <=> Acetyl-[acyl-carrier protein]. Reaction R01624. No gene is listed for this step.
Step 4: Acetyl-[acyl-carrier protein] + Malonyl-[acyl-carrier protein] <=> Acetoacetyl-[acp]. Reaction R04355 (B1H58_07070, B1H58_13400, B1H58_07055, B1H58_19760), as in step 1 of module M00083.
  Alternative to steps 3-4: Acetyl-CoA + Malonyl-[acyl-carrier protein] <=> Acetoacetyl-[acp]. Acetyl-CoA + Malonyl-[acyl-carrier protein] <=> Acetoacetyl-[acp] + CoA + CO2 (R10707, EC 2.3.1.180). Catalysed by 3-oxoacyl-[acyl-carrier-protein] synthase III: B1H58_19780.
